One subsystem of AGORA2 Varibaculum cambriense DSM 15806, a genome-scale metabolic model of Varibaculum cambriense DSM 15806, version 2.01: 10 reactions and 7 genes.

- N2-Acetyl-L-aminoadipyl-delta-phosphate + NADPH -> N2-Acetyl-L-aminoadipate semialdehyde + NADP+ + phosphate in the cytosol. Lysine biosynthesis AAA pathway 2/AcetylCoA to Lysine, encoded by g.207318.CDS.1624.
- H2O + N6-Acetyl-LL-2,6-diaminoheptanedioate <-> LL-2,6-Diaminoheptanedioate + Acetate in the cytosol. N-acetyl-L,L-diaminopimelate deacetylase (EC 3.5.1.47), encoded by g.207318.CDS.132.
- LL-2,6-Diaminoheptanedioate + 2-Oxoglutarate <-> L-glutamate + H2O + H+ + 2,3,4,5-Tetrahydrodipicolinate in the cytosol. L,L-diaminopimelate aminotransferase (EC 2.6.1.83), no gene assigned.
- 2-Oxoglutarate + N-Succinyl-LL-2,6-diaminoheptanedioate <-> L-glutamate + N-Succinyl-2-L-amino-6-oxoheptanedioate in the cytosol. succinyldiaminopimelate transaminase (EC 2.6.1.17), encoded by g.207318.CDS.1257.
- H2O + Succinyl-CoA + 2,3,4,5-Tetrahydrodipicolinate -> CoA + N-Succinyl-2-L-amino-6-oxoheptanedioate in the cytosol. tetrahydrodipicolinate succinylase (EC 2.3.1.117), encoded by g.207318.CDS.807 or g.207318.CDS.807.
- LL-2,6-Diaminoheptanedioate <-> meso-2,6-Diaminoheptanedioate in the cytosol. diaminopimelate epimerase (EC 5.1.1.7), no gene assigned.
- meso-2,6-Diaminoheptanedioate + H+ -> CO2 + L-lysine in the cytosol. diaminopimelate decarboxylase (EC 4.1.1.20), encoded by g.207318.CDS.590.
- L-Aspartate 4-semialdehyde + Pyruvate -> 2,3-Dihydrodipicolinate + 2 H2O + H+ in the cytosol. dihydrodipicolinate synthase (EC 4.3.3.7), encoded by g.207318.CDS.1321.
- 2,3-Dihydrodipicolinate + H+ + NADPH -> NADP+ + 2,3,4,5-Tetrahydrodipicolinate in the cytosol. dihydrodipicolinate reductase (NADPH) (EC 1.3.1.26), encoded by g.207318.CDS.1100.
- L-2-Amino-6-oxopimelate -> H2O + H+ + 2,3,4,5-Tetrahydrodipicolinate in the cytosol. L-2-Amino-6-oxopimelate conversion to 2,3,4,5-Tetrahydrodipicolinate (spontaneous), no gene assigned.

Genes: g.207318.CDS.1624, g.207318.CDS.132, g.207318.CDS.590, g.207318.CDS.1100, g.207318.CDS.1321, g.207318.CDS.1257, g.207318.CDS.807

Subsystem: Lysine metabolism